A KEGG organism pathway
Organism: Alcaligenes faecalis JQ135 (Prokaryotes > Bacteria > Betaproteobacteria > Alcaligenes)
Projected from a reference pathway through KEGG orthologs, so not all of it need apply to this organism.

[Reactions]
  Homogentisate => 4-Maleylacetoacetate. Homogentisate + Oxygen <=> 4-Maleylacetoacetate (R02519, EC 1.13.11.5). Catalysed by homogentisate 1,2-dioxygenase: AFA_02765.
  4-Fumarylacetoacetate => Fumarate + Acetoacetate. Acetoacetate + Fumarate <=> 4-Fumarylacetoacetate + H2O (R01364, EC 3.7.1.2). Catalysed by fumarylacetoacetase: fahA (AFA_02760).
  Acrylamide => Acrylic acid. Acrylic acid + Ammonia <=> Acrylamide + H2O (R05551, EC 3.5.1.4). Catalysed by amidase: AFA_10145.
  3-Vinylcatechol => 2-Hydroxy-6-oxoocta-2,4,7-trienoate. 3-Vinylcatechol + Oxygen <=> 2-Hydroxy-6-oxoocta-2,4,7-trienoate (R05404, EC 1.13.11.2). Catalysed by catechol 2,3-dioxygenase: AFA_09255.
  Phenylacetaldehyde => Phenylacetic acid. Phenylacetaldehyde + NAD+ + H2O <=> Phenylacetic acid + NADH + H+ (R02536, EC 1.2.1.39). Catalysed by phenylacetaldehyde dehydrogenase: AFA_01695.
  2-Phenylacetamide => Phenylacetic acid. 2-Phenylacetamide + H2O <=> Phenylacetic acid + Ammonia (R02540, EC 3.5.1.4). Catalysed by amidase: AFA_10145.
  Phenylacetonitrile => Phenylacetic acid. Phenylacetonitrile + 2 H2O <=> Phenylacetic acid + Ammonia (R07855, EC 3.5.5.1). Catalysed by nitrilase: AFA_00285, AFA_16785.

Name of this pathway: Styrene degradation - Alcaligenes faecalis JQ135
KEGG pathway afq00643
Class: Metabolism > Xenobiotics biodegradation and metabolism
